Peptidoglycan biosynthesis in Nitrosococcus oceani ATCC 19707
Subsystem of Nitrosococcus oceani ATCC 19707 (ModelSEED/ProjectNotebooks), a genome-scale metabolic model of Nitrosococcus oceani ATCC 19707. It holds 6 reactions and 4 genes.
The model file names no subsystems; reactions are grouped by the subsystem or pathway that their identifiers have in BiGG, VMH, KEGG or MetaCyc, so a group may be only a fragment of its pathway.

- Bactoprenyl diphosphate + H2O => Undecaprenylphosphate + H+ + Phosphate in the cytosol. Undecaprenyl-diphosphate phosphohydrolase (EC 3.6.1.27), encoded by peg_1617.
- Undecaprenylphosphate + UDP-N-acetylmuramoyl-L-alanyl-D-glutamyl-6-carboxy-L-lysyl-D-alanyl- D-alanine <=> UMP + Undecaprenyl-diphospho-N-acetylmuramoyl-L-alanyl-D-glutamyl-meso-2-6-diaminopimeloyl-D-alanyl-D-alanine in the cytosol. UDPMurAc(oyl-L-Ala-D-gamma-Glu-L-Lys-D-Ala-D-Ala):undecaprenyl- (EC 2.7.8.13), encoded by peg_1646.
- UDPMurAc(oyl-L-Ala-D-gamma-Glu-L-Lys-D-Ala-D-Ala) + Undecaprenylphosphate <=> MurAc(oyl-L-Ala-D-gamma-Glu-L-Lys-D-Ala-D-Ala)-diphospho- undecaprenol + UMP in the cytosol. UDPMurAc(oyl-L-Ala-D-gamma-Glu-L-Lys-D-Ala-D-Ala):undecaprenyl- (EC 2.7.8.13), encoded by peg_1646.
- MurAc(oyl-L-Ala-D-gamma-Glu-L-Lys-D-Ala-D-Ala)-diphospho- undecaprenol + UDP-N-acetylglucosamine <=> UDP + Undecaprenyl-diphospho-N-acetylmuramoyl-(N-acetylglucosamine)-L-alanyl-gamma-D-glutamyl-L-lysyl-D-alanyl-D-alanine in the cytosol. UDP-N-acetylglucosamine-N-acetylmuramyl-(pentapeptide)pyrophosphoryl-undecaprenol N-acetylglucosamine transferase (EC 2.4.1.227), encoded by peg_1643.
- NH3 + ATP + Undecaprenyl-diphospho-N-acetylmuramoyl-(N-acetylglucosamine)-L-alanyl-gamma-D-glutamyl-L-lysyl-D-alanyl-D-alanine => ADP + Undecaprenyl-diphospho-N-acetylmuramoyl-(N-acetylglucosamine)-L-alanyl-D-isoglutaminyl-L-lysyl-D-alanyl-D-alanine + H+ + Phosphate in the cytosol. Undecaprenyl-diphospho-N-acetylmuramoyl-(N-acetylglucosamine)- (EC 6.3.5.-), encoded by peg_2516.
- UDP-N-acetylglucosamine + Undecaprenyl-diphospho-N-acetylmuramoyl-L-alanyl-D-glutamyl-meso-2-6-diaminopimeloyl-D-alanyl-D-alanine <=> Undecaprenyl-diphospho-N-acetylmuramoyl--N-acetylglucosamine-L-ala-D-glu-meso-2-6-diaminopimeloyl-D-ala-D-ala + UDP in the cytosol. UDP-N-acetylglucosamine-N-acetylmuramyl-(pentapeptide)pyrophosphoryl-undecaprenol N-acetylglucosamine transferase (EC 2.4.1.227), encoded by peg_1643.

Genes: peg_1643, peg_2516, peg_1617, peg_1646